Transport, Inner Membrane in an organism or community that the file does not name (part 2 of 2)
Subsystem of bin_41 (msysbio/microbetag), a genome-scale metabolic model of an organism or community that the file does not name. It holds 158 reactions and 76 genes.
The model file names no subsystems; reactions are grouped by the subsystem or pathway that their identifiers have in BiGG, VMH, KEGG or MetaCyc, so a group may be only a fragment of its pathway.

84. Phosphatidylglycerol transport via ABC system (n-C14:0, periplasm)
   ATP [cytosol] + H2O [cytosol] + Phosphatidylglycerol (ditetradecanoyl, n-C14:0) [cytosol] => ADP [cytosol] + H+ [cytosol] + Phosphatidylglycerol (ditetradecanoyl, n-C14:0) [periplasm] + Phosphate [cytosol]
   Genes: SCN18_26_2_15_R1_F_scaffold_65_296719_298530__ or SCN18_26_2_15_R1_F_scaffold_79_148590_150437__

85. Phosphatidylglycerol transport via ABC system (n-C14:1, periplasm)
   ATP [cytosol] + H2O [cytosol] + Phosphatidylglycerol (ditetradec-7-enoyl, n-C14:1) [cytosol] => ADP [cytosol] + H+ [cytosol] + Phosphatidylglycerol (ditetradec-7-enoyl, n-C14:1) [periplasm] + Phosphate [cytosol]
   Genes: SCN18_26_2_15_R1_F_scaffold_65_296719_298530__ or SCN18_26_2_15_R1_F_scaffold_79_148590_150437__

86. Phosphatidylglycerol transport via ABC system (n-C16:0, periplasm)
   ATP [cytosol] + H2O [cytosol] + Phosphatidylglycerol (dihexadecanoyl, n-C16:0) [cytosol] => ADP [cytosol] + H+ [cytosol] + Phosphatidylglycerol (dihexadecanoyl, n-C16:0) [periplasm] + Phosphate [cytosol]
   Genes: SCN18_26_2_15_R1_F_scaffold_65_296719_298530__ or SCN18_26_2_15_R1_F_scaffold_79_148590_150437__

87. Phosphatidylglycerol transport via ABC system (n-C16:1, periplasm)
   ATP [cytosol] + H2O [cytosol] + Phosphatidylglycerol (dihexadec-9-enoyl, n-C16:1) [cytosol] => ADP [cytosol] + H+ [cytosol] + Phosphatidylglycerol (dihexadec-9-enoyl, n-C16:1) [periplasm] + Phosphate [cytosol]
   Genes: SCN18_26_2_15_R1_F_scaffold_65_296719_298530__ or SCN18_26_2_15_R1_F_scaffold_79_148590_150437__

88. Phosphatidylglycerol transport via ABC system (n-C18:0, periplasm)
   ATP [cytosol] + H2O [cytosol] + Phosphatidylglycerol (dioctadecanoyl, n-C18:0) [cytosol] => ADP [cytosol] + H+ [cytosol] + Phosphatidylglycerol (dioctadecanoyl, n-C18:0) [periplasm] + Phosphate [cytosol]
   Genes: SCN18_26_2_15_R1_F_scaffold_65_296719_298530__ or SCN18_26_2_15_R1_F_scaffold_79_148590_150437__

89. Phosphatidylglycerol transport via ABC system (n-C18:1, periplasm)
   ATP [cytosol] + H2O [cytosol] + Phosphatidylglycerol (dioctadec-11-enoyl, n-C18:1) [cytosol] => ADP [cytosol] + H+ [cytosol] + Phosphatidylglycerol (dioctadec-11-enoyl, n-C18:1) [periplasm] + Phosphate [cytosol]
   Genes: SCN18_26_2_15_R1_F_scaffold_65_296719_298530__ or SCN18_26_2_15_R1_F_scaffold_79_148590_150437__

90. Phosphatidylglycerophosphate transport via ABC system (n-C12:0, periplasm)
   ATP [cytosol] + H2O [cytosol] + Phosphatidylglycerophosphate (didodecanoyl, n-C12:0) [cytosol] => ADP [cytosol] + H+ [cytosol] + Phosphatidylglycerophosphate (didodecanoyl, n-C12:0) [periplasm] + Phosphate [cytosol]
   Genes: SCN18_26_2_15_R1_F_scaffold_65_296719_298530__ or SCN18_26_2_15_R1_F_scaffold_79_148590_150437__

91. Phosphatidylglycerophosphate transport via ABC system (n-C14:0, periplasm)
   ATP [cytosol] + H2O [cytosol] + Phosphatidylglycerophosphate (ditetradecanoyl, n-C14:0) [cytosol] => ADP [cytosol] + H+ [cytosol] + Phosphatidylglycerophosphate (ditetradecanoyl, n-C14:0) [periplasm] + Phosphate [cytosol]
   Genes: SCN18_26_2_15_R1_F_scaffold_65_296719_298530__ or SCN18_26_2_15_R1_F_scaffold_79_148590_150437__

92. Phosphatidylglycerophosphate transport via ABC system (n-C14:1, periplasm)
   ATP [cytosol] + H2O [cytosol] + Phosphatidylglycerophosphate (ditetradec-7-enoyl, n-C14:1) [cytosol] => ADP [cytosol] + H+ [cytosol] + Phosphatidylglycerophosphate (ditetradec-7-enoyl, n-C14:1) [periplasm] + Phosphate [cytosol]
   Genes: SCN18_26_2_15_R1_F_scaffold_65_296719_298530__ or SCN18_26_2_15_R1_F_scaffold_79_148590_150437__

93. Phosphatidylglycerophosphate transport via ABC system (n-C16:0, periplasm)
   ATP [cytosol] + H2O [cytosol] + Phosphatidylglycerophosphate (dihexadecanoyl, n-C16:0) [cytosol] => ADP [cytosol] + H+ [cytosol] + Phosphatidylglycerophosphate (dihexadecanoyl, n-C16:0) [periplasm] + Phosphate [cytosol]
   Genes: SCN18_26_2_15_R1_F_scaffold_65_296719_298530__ or SCN18_26_2_15_R1_F_scaffold_79_148590_150437__

94. Phosphatidylglycerophosphate transport via ABC system (n-C16:1, periplasm)
   ATP [cytosol] + H2O [cytosol] + Phosphatidylglycerophosphate (dihexadec-9-enoyl, n-C16:1) [cytosol] => ADP [cytosol] + H+ [cytosol] + Phosphatidylglycerophosphate (dihexadec-9-enoyl, n-C16:1) [periplasm] + Phosphate [cytosol]
   Genes: SCN18_26_2_15_R1_F_scaffold_65_296719_298530__ or SCN18_26_2_15_R1_F_scaffold_79_148590_150437__

95. Phosphatidylglycerophosphate transport via ABC system (n-C18:0, periplasm)
   ATP [cytosol] + H2O [cytosol] + Phosphatidylglycerophosphate (dioctadecanoyl, n-C18:0) [cytosol] => ADP [cytosol] + H+ [cytosol] + Phosphatidylglycerophosphate (dioctadecanoyl, n-C18:0) [periplasm] + Phosphate [cytosol]
   Genes: SCN18_26_2_15_R1_F_scaffold_65_296719_298530__ or SCN18_26_2_15_R1_F_scaffold_79_148590_150437__

96. Phosphatidylglycerophosphate transport via ABC system (n-C18:1, periplasm)
   ATP [cytosol] + H2O [cytosol] + Phosphatidylglycerophosphate (dioctadec-11-enoyl, n-C18:1) [cytosol] => ADP [cytosol] + H+ [cytosol] + Phosphatidylglycerophosphate (dioctadec-11-enoyl, n-C18:1) [periplasm] + Phosphate [cytosol]
   Genes: SCN18_26_2_15_R1_F_scaffold_65_296719_298530__ or SCN18_26_2_15_R1_F_scaffold_79_148590_150437__

97. H+/Propionate symporter (periplasm)
   H+ [periplasm] + Propionate (n-C3:0) [periplasm] => H+ [cytosol] + Propionate (n-C3:0) [cytosol]
   Genes: SCN18_26_2_15_R1_F_scaffold_104_21925_24024__

98. Na+/Propionate symporter (periplasm)
   Sodium [periplasm] + Propionate (n-C3:0) [periplasm] => Sodium [cytosol] + Propionate (n-C3:0) [cytosol]
   Genes: SCN18_26_2_15_R1_F_scaffold_104_21925_24024__

99. L-Prolinylglycine (Pro-Gly) transport via ABC system (periplasm)
   ATP [cytosol] + H2O [cytosol] + L-Prolinylglycine [periplasm] => ADP [cytosol] + H+ [cytosol] + Phosphate [cytosol] + L-Prolinylglycine [cytosol]
   Genes: (SCN18_26_2_15_R1_F_scaffold_230_77935_78873__ and SCN18_26_2_15_R1_F_scaffold_48_100590_101594__ and SCN18_26_2_15_R1_F_scaffold_48_99584_100597__ and SCN18_26_2_15_R1_F_scaffold_54_237458_238429__) or (SCN18_26_2_15_R1_F_scaffold_10_716810_717838__ and SCN18_26_2_15_R1_F_scaffold_367_21649_22569__ and SCN18_26_2_15_R1_F_scaffold_48_99584_100597__ and SCN18_26_2_15_R1_F_scaffold_54_237458_238429__ and SCN18_26_2_15_R1_F_scaffold_54_55066_56817__) or (SCN18_26_2_15_R1_F_scaffold_10_716810_717838__ and SCN18_26_2_15_R1_F_scaffold_367_21649_22569__ and SCN18_26_2_15_R1_F_scaffold_48_99584_100597__ and SCN18_26_2_15_R1_F_scaffold_54_55066_56817__ and SCN18_26_2_15_R1_F_scaffold_77_228415_229350__) or (SCN18_26_2_15_R1_F_scaffold_230_77935_78873__ and SCN18_26_2_15_R1_F_scaffold_48_100590_101594__ and SCN18_26_2_15_R1_F_scaffold_48_99584_100597__ and SCN18_26_2_15_R1_F_scaffold_54_237458_238429__ and SCN18_26_2_15_R1_F_scaffold_54_55066_56817__) or (SCN18_26_2_15_R1_F_scaffold_367_21649_22569__ and SCN18_26_2_15_R1_F_scaffold_48_177634_179589__ and SCN18_26_2_15_R1_F_scaffold_48_99584_100597__ and SCN18_26_2_15_R1_F_scaffold_54_55066_56817__ and SCN18_26_2_15_R1_F_scaffold_77_228415_229350__) or (SCN18_26_2_15_R1_F_scaffold_48_177634_179589__ and SCN18_26_2_15_R1_F_scaffold_48_99584_100597__ and SCN18_26_2_15_R1_F_scaffold_54_55066_56817__ and SCN18_26_2_15_R1_F_scaffold_77_228415_229350__ and SCN18_26_2_15_R1_F_scaffold_77_229354_230307__)

100. L-proline transport via ABC system (periplasm)
   ATP [cytosol] + H2O [cytosol] + L-Proline [periplasm] => ADP [cytosol] + H+ [cytosol] + Phosphate [cytosol] + L-Proline [cytosol]
   Genes: SCN18_26_2_15_R1_F_scaffold_10_217480_218151__ or SCN18_26_2_15_R1_F_scaffold_54_29760_30752__ or SCN18_26_2_15_R1_F_scaffold_65_2186_3070__

101. Putrescine transport via ABC system (periplasm), EC 3.6.3.31
   ATP [cytosol] + H2O [cytosol] + Putrescine [periplasm] => ADP [cytosol] + H+ [cytosol] + Phosphate [cytosol] + Putrescine [cytosol]
   Genes: SCN18_26_2_15_R1_F_scaffold_109_178711_179781__ or SCN18_26_2_15_R1_F_scaffold_48_75762_76913__ or SCN18_26_2_15_R1_F_scaffold_65_255924_257543__

102. Pyruvate reversible transport via proton symport (periplasm)
   H+ [periplasm] + Pyruvate [periplasm] => H+ [cytosol] + Pyruvate [cytosol]
   Genes: SCN18_26_2_15_R1_F_scaffold_104_21925_24024__

103. Pyruvate transport via sodium symport
   Sodium [periplasm] + Pyruvate [periplasm] => Sodium [cytosol] + Pyruvate [cytosol]
   Genes: SCN18_26_2_15_R1_F_scaffold_104_21925_24024__

104. P methyltoluene passive diffusion
   P-methyltoluene [periplasm] => P-methyltoluene [cytosol]

105. D-ribose transport via ABC system (periplasm), EC 3.6.3.17
   ATP [cytosol] + H2O [cytosol] + D-Ribose [periplasm] => ADP [cytosol] + H+ [cytosol] + Phosphate [cytosol] + D-Ribose [cytosol]
   Genes: SCN18_26_2_15_R1_F_scaffold_104_146652_148163__ or SCN18_26_2_15_R1_F_scaffold_63_185454_187046__ or (SCN18_26_2_15_R1_F_scaffold_104_148144_149208__ and SCN18_26_2_15_R1_F_scaffold_63_185454_187046__) or (SCN18_26_2_15_R1_F_scaffold_413_30803_32323__ and SCN18_26_2_15_R1_F_scaffold_413_32320_33435__) or (SCN18_26_2_15_R1_F_scaffold_413_27956_28954__ and SCN18_26_2_15_R1_F_scaffold_413_30803_32323__ and SCN18_26_2_15_R1_F_scaffold_413_32320_33435__) or (SCN18_26_2_15_R1_F_scaffold_413_27956_28954__ and SCN18_26_2_15_R1_F_scaffold_413_32320_33435__ and SCN18_26_2_15_R1_F_scaffold_413_33419_34399__) or (SCN18_26_2_15_R1_F_scaffold_413_27956_28954__ and SCN18_26_2_15_R1_F_scaffold_413_30803_32323__ and SCN18_26_2_15_R1_F_scaffold_413_32320_33435__ and SCN18_26_2_15_R1_F_scaffold_413_33419_34399__)

106. Salmochelin S4 transport via ABC system periplasm
   ATP [cytosol] + H2O [cytosol] + Salmochelin-S4 [cytosol] => ADP [cytosol] + H+ [cytosol] + Phosphate [cytosol] + Salmochelin-S4 [periplasm]
   Genes: SCN18_26_2_15_R1_F_scaffold_142_94269_97976__

107. Sulfite transport via ABC system (periplasm)
   ATP [cytosol] + H2O [cytosol] + Sulfite [periplasm] => ADP [cytosol] + H+ [cytosol] + Phosphate [cytosol] + Sulfite [cytosol]
   Genes: SCN18_26_2_15_R1_F_scaffold_109_178711_179781__

108. Thiocyanate transport via diffusion  periplasm to periplasm
   Thiocyanate [periplasm] <=> Thiocyanate [cytosol]
   Genes: none (spontaneous)

109. Trinitrotoluene transport via diffusion  periplasm to cytosol  irreversible
   2 4 6 Trinitrotoluene [periplasm] => 2 4 6 Trinitrotoluene [cytosol]

110. Toluene transport via diffusion
   Toluene [periplasm] => Toluene [cytosol]

111. Tetracycline transport
   H+ [periplasm] + Tetracycline [periplasm] => H+ [cytosol] + Tetracycline [cytosol]

112. Urea transport via facilitate diffusion (periplasm)
   Urea [periplasm] <=> Urea [cytosol]

113. D-xylose transport via ABC system (periplasm)
   ATP [cytosol] + H2O [cytosol] + D-Xylose [periplasm] => ADP [cytosol] + H+ [cytosol] + Phosphate [cytosol] + D-Xylose [cytosol]
   Genes: SCN18_26_2_15_R1_F_scaffold_54_101044_102540__ and SCN18_26_2_15_R1_F_scaffold_54_103496_104761__

114. L-arabinose transport via ABC system (periplasm), EC 3.6.3.17
   L-Arabinose [periplasm] + ATP [cytosol] + H2O [cytosol] => ADP [cytosol] + L-Arabinose [cytosol] + H+ [cytosol] + Phosphate [cytosol]
   Genes: SCN18_26_2_15_R1_F_scaffold_65_32100_33713__

115. L-arabinose transport via proton antiport (periplasm)
   L-Arabinose [cytosol] + H+ [periplasm] => L-Arabinose [periplasm] + H+ [cytosol]
   Genes: SCN18_26_2_15_R1_F_scaffold_48_237015_238238__

116. L-arginine transport via ABC system (periplasm), EC 3.6.3.21
   L-Arginine [periplasm] + ATP [cytosol] + H2O [cytosol] => ADP [cytosol] + L-Arginine [cytosol] + H+ [cytosol] + Phosphate [cytosol]
   Genes: SCN18_26_2_15_R1_F_scaffold_100_58167_59141__

117. L-arginine transport out via proton antiport (cytoplasm to periplasm)
   L-Arginine [cytosol] + H+ [periplasm] => L-Arginine [periplasm] + H+ [cytosol]

118. Arsenate reversible transport via symport (periplasm)
   Arsenate [periplasm] + H+ [periplasm] => Arsenate [cytosol] + H+ [cytosol]
   Genes: SCN18_26_2_15_R1_F_scaffold_251_53211_54215__

119. Arsenate transporter via sodium antiport (periplasm)
   Arsenate [cytosol] + Sodium [periplasm] => Arsenate [periplasm] + Sodium [cytosol]
   Genes: SCN18_26_2_15_R1_F_scaffold_263_37473_38639__

120. Cadmium (Cd+2) transport out via proton antiport (periplasm)
   Cadmium [cytosol] + H+ [periplasm] + Potassium [periplasm] => Cadmium [periplasm] + H+ [cytosol] + Potassium [cytosol]
   Genes: SCN18_26_2_15_R1_F_scaffold_49_113622_114701__ or SCN18_26_2_15_R1_F_scaffold_79_111077_114433__ or (SCN18_26_2_15_R1_F_scaffold_49_113622_114701__ and SCN18_26_2_15_R1_F_scaffold_79_111077_114433__)

121. Ammonium transport out via K+ antiport (periplasm)
   Potassium [cytosol] + Ammonium [periplasm] => Potassium [periplasm] + Ammonium [cytosol]
   Genes: SCN18_26_2_15_R1_F_scaffold_65_253008_254261__

122. Cobalt transport out via proton antiporter (periplasm)
   Co2+ [cytosol] + H+ [periplasm] + Potassium [periplasm] => Co2+ [periplasm] + H+ [cytosol] + Potassium [cytosol]
   Genes: SCN18_26_2_15_R1_F_scaffold_49_113622_114701__ or SCN18_26_2_15_R1_F_scaffold_79_111077_114433__ or (SCN18_26_2_15_R1_F_scaffold_49_113622_114701__ and SCN18_26_2_15_R1_F_scaffold_79_111077_114433__)

123. Iron(II) transport out via antiport (periplasm)
   Fe2+ [cytosol] + H+ [periplasm] + Potassium [periplasm] => Fe2+ [periplasm] + H+ [cytosol] + Potassium [cytosol]
   Genes: SCN18_26_2_15_R1_F_scaffold_49_113622_114701__ or SCN18_26_2_15_R1_F_scaffold_79_111077_114433__ or (SCN18_26_2_15_R1_F_scaffold_49_113622_114701__ and SCN18_26_2_15_R1_F_scaffold_79_111077_114433__)

124. H+/K+ gastric/non-gastric P-ATPase and ABC ATPase (periplasm), EC 3.6.3.10, 3.6.3.12
   ATP [cytosol] + H2O [cytosol] + Potassium [periplasm] => ADP [cytosol] + H+ [periplasm] + Potassium [cytosol] + Phosphate [cytosol]
   Genes: SCN18_26_2_15_R1_F_scaffold_105_161963_163756__

125. Nickel transport out via antiport (periplasm)
   H+ [periplasm] + Potassium [periplasm] + Nickel [cytosol] => H+ [cytosol] + Potassium [cytosol] + Nickel [periplasm]
   Genes: SCN18_26_2_15_R1_F_scaffold_49_113622_114701__ or SCN18_26_2_15_R1_F_scaffold_79_111077_114433__ or (SCN18_26_2_15_R1_F_scaffold_49_113622_114701__ and SCN18_26_2_15_R1_F_scaffold_79_111077_114433__)

126. Zinc transport out via antiport (periplasm)
   H+ [periplasm] + Potassium [periplasm] + Zinc [cytosol] => H+ [cytosol] + Potassium [cytosol] + Zinc [periplasm]
   Genes: SCN18_26_2_15_R1_F_scaffold_49_113622_114701__ or SCN18_26_2_15_R1_F_scaffold_79_111077_114433__ or (SCN18_26_2_15_R1_F_scaffold_49_113622_114701__ and SCN18_26_2_15_R1_F_scaffold_79_111077_114433__)

127. Choline transport via ABC system (periplasm)
   ATP [cytosol] + Choline [periplasm] + H2O [cytosol] => ADP [cytosol] + Choline [cytosol] + H+ [cytosol] + Phosphate [cytosol]
   Genes: SCN18_26_2_15_R1_F_scaffold_54_29760_30752__

128. Choline transport via proton antiport (periplasm)
   Choline [cytosol] + H+ [periplasm] => Choline [periplasm] + H+ [cytosol]

129. D-carnitine transport via ABC system (periplasm)
   ATP [cytosol] + D-Carnitine [periplasm] + H2O [cytosol] => ADP [cytosol] + D-Carnitine [cytosol] + H+ [cytosol] + Phosphate [cytosol]
   Genes: SCN18_26_2_15_R1_F_scaffold_10_217480_218151__

130. L-carnitine/D-carnitine antiporter (periplasm)
   D-Carnitine [cytosol] + L-Carnitine [periplasm] => D-Carnitine [periplasm] + L-Carnitine [cytosol]

131. Chromate transport via ABC system (periplasm)
   ATP [cytosol] + Chromate [periplasm] + H2O [cytosol] => ADP [cytosol] + Chromate [cytosol] + H+ [cytosol] + Phosphate [cytosol]
   Genes: SCN18_26_2_15_R1_F_scaffold_109_178711_179781__

132. Chromate transport out via proton antiport (cytoplasm to periplasm)
   Chromate [cytosol] + H+ [periplasm] => Chromate [periplasm] + H+ [cytosol]

133. L-cysteine export via ABC system (cytoplasm to periplasm), EC 3.6.3.21
   ATP [cytosol] + L-Cysteine [cytosol] + H2O [cytosol] => ADP [cytosol] + L-Cysteine [periplasm] + H+ [cytosol] + Phosphate [cytosol]
   Genes: SCN18_26_2_15_R1_F_scaffold_65_259989_261731__ or (SCN18_26_2_15_R1_F_scaffold_65_259989_261731__ and SCN18_26_2_15_R1_F_scaffold_77_81518_83248__)

134. L-cysteine uptake via ABC system (periplasm), EC 3.6.3.21
   ATP [cytosol] + L-Cysteine [periplasm] + H2O [cytosol] => ADP [cytosol] + L-Cysteine [cytosol] + H+ [cytosol] + Phosphate [cytosol]
   Genes: SCN18_26_2_15_R1_F_scaffold_185_53037_54233__

135. L-cysteine export via facilitated transport
   L-Cysteine [cytosol] => L-Cysteine [periplasm]
   Genes: SCN18_26_2_15_R1_F_scaffold_10_542063_542656__

136. D-arabinose transport via proton symport (periplasm)
   D Arabinose [periplasm] + H+ [periplasm] => D Arabinose [cytosol] + H+ [cytosol]

137. D-arabinose transport via proton antiport (periplasm)
   D Arabinose [cytosol] + H+ [periplasm] => D Arabinose [periplasm] + H+ [cytosol]
   Genes: SCN18_26_2_15_R1_F_scaffold_48_237015_238238__

138. Formate transport via proton symport (uptake only, periplasm)
   Formate [periplasm] + H+ [periplasm] => Formate [cytosol] + H+ [cytosol]
   Genes: SCN18_26_2_15_R1_F_scaffold_155_44013_44975__

139. Formate transport via diffusion (cytoplasm to periplasm)
   Formate [cytosol] => Formate [periplasm]

140. Oxalate:Formate antiporter (periplasm)
   Formate [cytosol] + Oxalate [periplasm] <=> Formate [periplasm] + Oxalate [cytosol]
   Genes: SCN18_26_2_15_R1_F_scaffold_596_9779_11053__

141. Glycine betaine transport via ABC system (periplasm)
   ATP [cytosol] + Glycine betaine [periplasm] + H2O [cytosol] => ADP [cytosol] + Glycine betaine [cytosol] + H+ [cytosol] + Phosphate [cytosol]
   Genes: SCN18_26_2_15_R1_F_scaffold_10_217480_218151__ or SCN18_26_2_15_R1_F_scaffold_54_29760_30752__

142. Glycine betaine transport via proton antiport (periplasm)
   Glycine betaine [cytosol] + H+ [periplasm] => Glycine betaine [periplasm] + H+ [cytosol]

143. Glutathione export via ABC system (cytoplasm to periplasm)
   ATP [cytosol] + Reduced glutathione [cytosol] + H2O [cytosol] => ADP [cytosol] + Reduced glutathione [periplasm] + H+ [cytosol] + Phosphate [cytosol]
   Genes: SCN18_26_2_15_R1_F_scaffold_273_40999_42768__ or SCN18_26_2_15_R1_F_scaffold_65_259989_261731__ or (SCN18_26_2_15_R1_F_scaffold_65_259989_261731__ and SCN18_26_2_15_R1_F_scaffold_77_81518_83248__)

144. Reduced glutathione via ABC system (periplasm)
   ATP [cytosol] + Reduced glutathione [periplasm] + H2O [cytosol] => ADP [cytosol] + Reduced glutathione [cytosol] + H+ [cytosol] + Phosphate [cytosol]
   Genes: SCN18_26_2_15_R1_F_scaffold_105_51955_53805__ and SCN18_26_2_15_R1_F_scaffold_230_77935_78873__ and SCN18_26_2_15_R1_F_scaffold_54_235636_237378__ and SCN18_26_2_15_R1_F_scaffold_77_228415_229350__

145. L-isoleucine transport via ABC system (periplasm)
   ATP [cytosol] + H2O [cytosol] + L-Isoleucine [periplasm] => ADP [cytosol] + H+ [cytosol] + L-Isoleucine [cytosol] + Phosphate [cytosol]
   Genes: (SCN18_26_2_15_R1_F_scaffold_63_215621_216442__ and SCN18_26_2_15_R1_F_scaffold_63_216472_217791__) or (SCN18_26_2_15_R1_F_scaffold_54_91721_93106__ and SCN18_26_2_15_R1_F_scaffold_63_215621_216442__ and SCN18_26_2_15_R1_F_scaffold_63_216472_217791__) or (SCN18_26_2_15_R1_F_scaffold_63_215621_216442__ and SCN18_26_2_15_R1_F_scaffold_63_216472_217791__ and SCN18_26_2_15_R1_F_scaffold_63_217794_219242__) or (SCN18_26_2_15_R1_F_scaffold_124_56750_58033__ and SCN18_26_2_15_R1_F_scaffold_63_217794_219242__ and SCN18_26_2_15_R1_F_scaffold_63_219483_220907__ and SCN18_26_2_15_R1_F_scaffold_65_4981_5688__) or (SCN18_26_2_15_R1_F_scaffold_124_58030_58929__ and SCN18_26_2_15_R1_F_scaffold_139_56269_57546__ and SCN18_26_2_15_R1_F_scaffold_63_214840_215616__ and SCN18_26_2_15_R1_F_scaffold_63_215621_216442__) or (SCN18_26_2_15_R1_F_scaffold_63_215621_216442__ and SCN18_26_2_15_R1_F_scaffold_63_216472_217791__ and SCN18_26_2_15_R1_F_scaffold_63_217794_219242__ and SCN18_26_2_15_R1_F_scaffold_65_4981_5688__)

146. L-isoleucine transport out via proton antiport (periplasm)
   H+ [periplasm] + L-Isoleucine [cytosol] => H+ [cytosol] + L-Isoleucine [periplasm]

147. L-leucine transport via ABC system (periplasm)
   ATP [cytosol] + H2O [cytosol] + L-Leucine [periplasm] => ADP [cytosol] + H+ [cytosol] + L-Leucine [cytosol] + Phosphate [cytosol]
   Genes: SCN18_26_2_15_R1_F_scaffold_65_2186_3070__ or (SCN18_26_2_15_R1_F_scaffold_63_215621_216442__ and SCN18_26_2_15_R1_F_scaffold_63_216472_217791__) or (SCN18_26_2_15_R1_F_scaffold_54_91721_93106__ and SCN18_26_2_15_R1_F_scaffold_63_215621_216442__ and SCN18_26_2_15_R1_F_scaffold_63_216472_217791__) or (SCN18_26_2_15_R1_F_scaffold_63_215621_216442__ and SCN18_26_2_15_R1_F_scaffold_63_216472_217791__ and SCN18_26_2_15_R1_F_scaffold_63_217794_219242__) or (SCN18_26_2_15_R1_F_scaffold_124_56750_58033__ and SCN18_26_2_15_R1_F_scaffold_63_217794_219242__ and SCN18_26_2_15_R1_F_scaffold_63_219483_220907__ and SCN18_26_2_15_R1_F_scaffold_65_4981_5688__) or (SCN18_26_2_15_R1_F_scaffold_124_58030_58929__ and SCN18_26_2_15_R1_F_scaffold_139_56269_57546__ and SCN18_26_2_15_R1_F_scaffold_63_214840_215616__ and SCN18_26_2_15_R1_F_scaffold_63_215621_216442__) or (SCN18_26_2_15_R1_F_scaffold_54_91721_93106__ and SCN18_26_2_15_R1_F_scaffold_63_215621_216442__ and SCN18_26_2_15_R1_F_scaffold_63_216472_217791__ and SCN18_26_2_15_R1_F_scaffold_63_217794_219242__) or (SCN18_26_2_15_R1_F_scaffold_63_215621_216442__ and SCN18_26_2_15_R1_F_scaffold_63_216472_217791__ and SCN18_26_2_15_R1_F_scaffold_63_217794_219242__ and SCN18_26_2_15_R1_F_scaffold_65_4981_5688__)

148. L-leucine transport out via proton antiport (periplasm)
   H+ [periplasm] + L-Leucine [cytosol] => H+ [cytosol] + L-Leucine [periplasm]

149. L-lysine transport via ABC system (periplasm), EC 3.6.3.21
   ATP [cytosol] + H2O [cytosol] + L-Lysine [periplasm] => ADP [cytosol] + H+ [cytosol] + L-Lysine [cytosol] + Phosphate [cytosol]
   Genes: SCN18_26_2_15_R1_F_scaffold_100_58167_59141__

150. L-lysine transport out via proton antiport (cytoplasm to periplasm)
   H+ [periplasm] + L-Lysine [cytosol] => H+ [cytosol] + L-Lysine [periplasm]

151. Protoheme transport via ABC system  periplasm to cytosol
   ATP [cytosol] + H2O [cytosol] + Protoheme [periplasm] => ADP [cytosol] + H+ [cytosol] + Protoheme [cytosol] + Phosphate [cytosol]
   Genes: SCN18_26_2_15_R1_F_scaffold_105_24318_25460__

152. Protoheme transport via ABC system (periplasm), EC 3.6.3.41
   ATP [cytosol] + H2O [cytosol] + Protoheme [cytosol] => ADP [cytosol] + H+ [cytosol] + Protoheme [periplasm] + Phosphate [cytosol]

153. Spermidine transport via ABC system (periplasm), EC 3.6.3.31
   ATP [cytosol] + H2O [cytosol] + Spermidine [periplasm] => ADP [cytosol] + H+ [cytosol] + Phosphate [cytosol] + Spermidine [cytosol]
   Genes: SCN18_26_2_15_R1_F_scaffold_109_178711_179781__ or SCN18_26_2_15_R1_F_scaffold_65_255924_257543__

154. Spermidine transport out via proton antiport (periplasm)
   H+ [periplasm] + Spermidine [cytosol] => H+ [cytosol] + Spermidine [periplasm]

155. L-threonine transport via ABC system (periplasm)
   ATP [cytosol] + H2O [cytosol] + L-Threonine [periplasm] => ADP [cytosol] + H+ [cytosol] + Phosphate [cytosol] + L-Threonine [cytosol]
   Genes: (SCN18_26_2_15_R1_F_scaffold_63_215621_216442__ and SCN18_26_2_15_R1_F_scaffold_63_216472_217791__) or (SCN18_26_2_15_R1_F_scaffold_54_91721_93106__ and SCN18_26_2_15_R1_F_scaffold_63_215621_216442__ and SCN18_26_2_15_R1_F_scaffold_63_216472_217791__) or (SCN18_26_2_15_R1_F_scaffold_63_215621_216442__ and SCN18_26_2_15_R1_F_scaffold_63_216472_217791__ and SCN18_26_2_15_R1_F_scaffold_63_217794_219242__) or (SCN18_26_2_15_R1_F_scaffold_63_215621_216442__ and SCN18_26_2_15_R1_F_scaffold_63_216472_217791__ and SCN18_26_2_15_R1_F_scaffold_63_217794_219242__ and SCN18_26_2_15_R1_F_scaffold_65_4981_5688__)

156. L-threonine efflux transport via proton antiport (periplasm)
   H+ [periplasm] + L-Threonine [cytosol] => H+ [cytosol] + L-Threonine [periplasm]

157. L-valine transport via ABC system (periplasm)
   ATP [cytosol] + H2O [cytosol] + L-Valine [periplasm] => ADP [cytosol] + H+ [cytosol] + Phosphate [cytosol] + L-Valine [cytosol]
   Genes: (SCN18_26_2_15_R1_F_scaffold_63_215621_216442__ and SCN18_26_2_15_R1_F_scaffold_63_216472_217791__) or (SCN18_26_2_15_R1_F_scaffold_54_91721_93106__ and SCN18_26_2_15_R1_F_scaffold_63_215621_216442__ and SCN18_26_2_15_R1_F_scaffold_63_216472_217791__) or (SCN18_26_2_15_R1_F_scaffold_63_215621_216442__ and SCN18_26_2_15_R1_F_scaffold_63_216472_217791__ and SCN18_26_2_15_R1_F_scaffold_63_217794_219242__) or (SCN18_26_2_15_R1_F_scaffold_124_56750_58033__ and SCN18_26_2_15_R1_F_scaffold_63_217794_219242__ and SCN18_26_2_15_R1_F_scaffold_63_219483_220907__ and SCN18_26_2_15_R1_F_scaffold_65_4981_5688__) or (SCN18_26_2_15_R1_F_scaffold_124_58030_58929__ and SCN18_26_2_15_R1_F_scaffold_139_56269_57546__ and SCN18_26_2_15_R1_F_scaffold_63_214840_215616__ and SCN18_26_2_15_R1_F_scaffold_63_215621_216442__) or (SCN18_26_2_15_R1_F_scaffold_63_215621_216442__ and SCN18_26_2_15_R1_F_scaffold_63_216472_217791__ and SCN18_26_2_15_R1_F_scaffold_63_217794_219242__ and SCN18_26_2_15_R1_F_scaffold_65_4981_5688__)

158. L-valine transport out via proton antiport (periplasm)
   H+ [periplasm] + L-Valine [cytosol] => H+ [cytosol] + L-Valine [periplasm]